Aromatic Compounds Degradation, B Ketoadipate pathway in an organism or community that the file does not name
Subsystem of CP073105 (sDiegoMart/coralme), a genome-scale metabolic model of an organism or community that the file does not name. It holds 7 reactions and 9 genes.
The model file names no subsystems; reactions are grouped by the subsystem or pathway that their identifiers have in BiGG, VMH, KEGG or MetaCyc, so a group may be only a fragment of its pathway.

- O2 + H+ + NADPH + 4-Hydroxybenzoate => H2O + NADP+ + 3,4-Dihydroxybenzoate in the cytosol. 4 hydroxybenzoate NADPHoxygen oxidoreductase  3 hydroxylating (EC 1.14.13.2, 1.14.13.33), encoded by G_PA14_03050 [KCX70_18020]. Rhea 19477, 19478; KEGG R01298; MetaNetX MNXR95009.
- O2 + 3,4-Dihydroxybenzoate => 2 H+ + Cis,cis-Butadiene-1,2,4-tricarboxylate in the cytosol. Protocatechuate 3 4 dioxygenase (EC 1.13.11.3), encoded by G_PA14_01900 [KCX70_18000] and G_PA14_01910 [KCX70_17995]. Rhea 10084, 10085; KEGG R01631; MetaNetX MNXR102399.
- H+ + Cis,cis-Butadiene-1,2,4-tricarboxylate => 4-Carboxymuconolactone in the cytosol. 3 carboxy cis cis muconate cycloisomerase (EC 5.5.1.2), encoded by G_PA14_02830 [KCX70_17980].
- H+ + 4-Carboxymuconolactone => CO2 + 5-Oxo-4,5-dihydrofuran-2-acetate in the cytosol. 4-CARBOXYMUCONOLACTONE-DECARBOXYLASE-RXN (EC 4.1.1.44), encoded by G_PA14_02850 [KCX70_17975].
- H2O + 5-Oxo-4,5-dihydrofuran-2-acetate => H+ + 3-Oxoadipate in the cytosol. 3-oxoadipate enol-lactone hydrolase (EC 3.1.1.24), encoded by G_PA14_02840 [KCX70_12130]. Rhea 10184, 10185; KEGG R02991; MetaNetX MNXR102247.
- Succinyl-CoA + 3-Oxoadipate => 3-Oxoadipyl-CoA + Succinate in the cytosol. 3-oxoadipate CoA-transferase (EC 2.8.3.6, 2.8.3.5), encoded by G_PA14_38660 [KCX70_12165] and G_PA14_38640 [KCX70_12170]. Rhea 12048, 12049; KEGG R02990; MetaNetX MNXR94940.
- 3-Dehydroshikimate => H2O + 3,4-Dihydroxybenzoate in the cytosol. Dehydroshikimate dehydratase (EC 4.2.1.118, 1.13.11.27), encoded by G_PA14_03000 [KCX70_17970]. Rhea 24848, 24849; KEGG R01627; MetaNetX MNXR97453.

Genes: G_PA14_02850, G_PA14_03050, G_PA14_03000, G_PA14_02830, G_PA14_02840, G_PA14_01900, G_PA14_01910, G_PA14_38660, G_PA14_38640